Cardiolipin Biosynthesis CL(18:2(9Z,11Z)/18:2(9Z,12Z)/20:4(5Z,8Z,11Z,14Z)/18:1(9Z)) (SMP0216586, PW218279)

Organism: Homo sapiens
Category: Metabolite Pathway / Metabolic

Description:
Cardiolipin (CL) is an important component of the inner mitochondrial membrane where it constitutes about 20% of the total lipid composition. It is essential for the optimal function of numerous enzymes that are involved in mitochondrial energy metabolism (Wikipedia). Cardiolipin biosynthesis occurs mainly in the mitochondria, but there also exists an alternative synthesis route for CDP-diacylglycerol that takes place in the endoplasmic reticulum. This second route may supplement this pathway. All membrane-localized enzymes are coloured dark green in the image. First, dihydroxyacetone phosphate (or glycerone phosphate) from glycolysis is used by the cytosolic enzyme glycerol-3-phosphate dehydrogenase [NAD(+)] to synthesize sn-glycerol 3-phosphate. Second, the mitochondrial outer membrane enzyme glycerol-3-phosphate acyltransferase esterifies an acyl-group to the sn-1 position of sn-glycerol 3-phosphate to form 1-acyl-sn-glycerol 3-phosphate (lysophosphatidic acid or LPA). Third, the enzyme 1-acyl-sn-glycerol-3-phosphate acyltransferase converts LPA into phosphatidic acid (PA or 1,2-diacyl-sn-glycerol 3-phosphate) by esterifying an acyl-group to the sn-2 position of the glycerol backbone. PA is then transferred to the inner mitochondrial membrane to continue cardiolipin synthesis. Fourth, magnesium-dependent phosphatidate cytidylyltransferase catalyzes the conversion of PA into CDP-diacylglycerol. Fifth, CDP-diacylglycerol--glycerol-3-phosphate 3-phosphatidyltransferase synthesizes phosphatidylglycerophosphate (PGP). Sixth, phosphatidylglycerophosphatase and protein-tyrosine phosphatase dephosphorylates PGP to form phosphatidylglycerol (PG). Last, cardiolipin synthase catalyzes the synthesis of cardiolipin by transferring a phosphatidyl group from a second CDP-diacylglycerol to PG. It requires a divalent metal cation cofactor.

Metabolites:
(9Z,11Z)-Octadecadienoyl-CoA; Coenzyme A; Dihydroxyacetone phosphate; Glycerol 3-phosphate; Hydrogen Ion; NAD; NADH

References:
PMID 16678169, PMID 21173190, PMID 22409430, PMID 18238778, PMID 24549054, PMID 7772607, PMID 14702039, PMID 17974005